Histidine metabolism in an organism or community that the file does not name
Subsystem of ModelinRefCondition_2shchc_c (bgoli/cbmpy-dev), a genome-scale metabolic model of an organism or community that the file does not name. It holds 10 reactions.
The model file names no subsystems; reactions are grouped by the subsystem or pathway that their identifiers have in BiGG, VMH, KEGG or MetaCyc, so a group may be only a fragment of its pathway.

reaction | equation | compartment | EC | gene rule | PMID
IMACTD: Imidazole acetaldeyde dehydrogenase | NAD+ + H2O + Imidazole-4-acetaldehyde => 2 H+ + NADH + Imidazole-4-acetate | cytosol | 1.2.1.3 | - | -
PRPPS: phosphoribosylpyrophosphate synthetase | ATP + alpha-D-Ribose 5-phosphate <=> H+ + AMP + 5-Phospho-alpha-D-ribose 1-diphosphate | cytosol | 2.7.6.1 | - | -
ATPPRT: ATP phosphoribosyltransferase | ATP + 5-Phospho-alpha-D-ribose 1-diphosphate => Diphosphate + 1-(5-Phosphoribosyl)-ATP | cytosol | 2.4.2.17 | - | -
PRATPP: phosphoribosyl-ATP pyrophosphatase | H2O + 1-(5-Phosphoribosyl)-ATP => H+ + Diphosphate + 1-(5-Phosphoribosyl)-AMP | cytosol | 3.6.1.31 | - | -
PRAMPC: phosphoribosyl-AMP cyclohydrolase | H2O + 1-(5-Phosphoribosyl)-AMP => 1-(5-Phosphoribosyl)-5-[(5-phosphoribosylamino)methylideneamino]imidazole-4-carboxamide | cytosol | 3.5.4.19 | - | -
IG3PS: Imidazole-glycerol-3-phosphate synthase | L-Glutamine + 5-[(5-phospho-1-deoxyribulos-1-ylamino)methylideneamino]-1-(5-phosphoribosyl)imidazole-4-carboxamide => H+ + L-Glutamate + 5-Amino-1-(5-Phospho-D-ribosyl)imidazole-4-carboxamide + D-erythro-1-(Imidazol-4-yl)glycerol 3-phosphate | cytosol | 2.4.2.-, 4.1.3.-, 4.3.2. | - | -
IGPDH: imidazoleglycerol-phosphate dehydratase | D-erythro-1-(Imidazol-4-yl)glycerol 3-phosphate => H2O + 3-(Imidazol-4-yl)-2-oxopropyl phosphate | cytosol | 4.2.1.19 | - | -
HSTPT: histidinol-phosphate transaminase | L-Glutamate + 3-(Imidazol-4-yl)-2-oxopropyl phosphate => 2-Oxoglutarate + L-Histidinol phosphate | cytosol | 2.6.1.9 | - | -
HISTP: histidinol-phosphatase | H2O + L-Histidinol phosphate => Phosphate + L-Histidinol | cytosol | 3.1.3.15 | - | -
HISTD: histidinol dehydrogenase | 2 NAD+ + H2O + L-Histidinol => 3 H+ + 2 NADH + L-Histidine | cytosol | 1.1.1.23 | - | -